Pentose phosphate pathway in Saccharomyces cerevisiae S288C
Subsystem of 160422_test (tlawrence3/Tasmanian-Devil), a genome-scale metabolic model of Saccharomyces cerevisiae S288C. It holds 12 reactions and 17 genes.
The model file names no subsystems; reactions are grouped by the subsystem or pathway that their identifiers have in BiGG, VMH, KEGG or MetaCyc, so a group may be only a fragment of its pathway.

- D Glucose 6 phosphate + Nicotinamide adenine dinucleotide phosphate => 6 phospho D glucono 1 5 lactone + H + Nicotinamide adenine dinucleotide phosphate reduced in the cytosol. R_G6PDH2, encoded by ZWF1 [YNL241C].
- 6 phospho D glucono 1 5 lactone + H2O => 6 Phospho D gluconate + H in the cytosol. 6-phosphogluconolactonase (EC 3.1.1.31), encoded by SOL1 [YNR034W] or SOL3 [YHR163W] or SOL4 [YGR248W] or SOL2 [YCR073W-A].
- 6 Phospho D gluconate + Nicotinamide adenine dinucleotide phosphate => CO2 + Nicotinamide adenine dinucleotide phosphate reduced + D Ribulose 5 phosphate in the cytosol. Phosphogluconate dehydrogenase (EC 1.1.1.351, 1.1.1.44), encoded by GND2 [YGR256W] or GND1 [YHR183W].
- D Ribulose 5 phosphate <=> D Xylulose 5 phosphate in the cytosol. Ribulose 5-phosphate 3-epimerase (EC 5.1.3.1), encoded by RPE1 [YJL121C].
- alpha D Ribose 5 phosphate + D Xylulose 5 phosphate <=> Glyceraldehyde 3 phosphate + Sedoheptulose 7 phosphate in the cytosol. Transketolase (EC 2.2.1.1), encoded by TKL2 [YBR117C] or TKL1 [YPR074C].
- Glyceraldehyde 3 phosphate + Sedoheptulose 7 phosphate <=> D Erythrose 4 phosphate + D Fructose 6 phosphate in the cytosol. Transaldolase (EC 2.2.1.2), encoded by TAL1 [YLR354C] or NQM1 [YGR043C].
- Sedoheptulose 1 7 bisphosphate <=> Dihydroxyacetone_phosphate + D Erythrose 4 phosphate in the cytosol. Sedoheptulose 1,7-bisphosphate D-glyceraldehyde-3-phosphate-lyase (EC 4.1.2, 4.1.2.13), encoded by FBA1 [YKL060C].
- D Erythrose 4 phosphate + D Xylulose 5 phosphate <=> D Fructose 6 phosphate + Glyceraldehyde 3 phosphate in the cytosol. Transketolase (EC 2.2.1.1), encoded by TKL1 [YPR074C] or TKL2 [YBR117C].
- ATP + Sedoheptulose 7 phosphate => ADP + H + Sedoheptulose 1 7 bisphosphate in the cytosol. Phosphofructokinase (s7p) (EC 2.7.1, 2.7.1.11), encoded by PFK1 [YGR240C] and PFK2 [YMR205C].
- alpha D Ribose 5 phosphate <=> D Ribulose 5 phosphate in the cytosol. Ribose-5-phosphate isomerase (EC 5.3.1.6), encoded by RKI1 [YOR095C].
- D Glucose 6 phosphate + Nicotinamide adenine dinucleotide phosphate => 6 phospho D glucono 1 5 lactone + H + Nicotinamide adenine dinucleotide phosphate reduced in the endoplasmic reticulum. Glucose 6 phosphate dehydrogenase  endoplasmic reticulum (EC 1.1.1.363, 1.1.1.49), no gene assigned.
- D Glucose 6 phosphate <=> beta D glucose 6 phosphate in the cytosol. Glucose 6 phosphate isomerase (EC 5.1.3.15, 5.3.1.9), encoded by PGI1 [YBR196C].

Genes: FBA1, ZWF1, PGI1, GND2, GND1, PFK1, PFK2, SOL1, SOL3, SOL4, SOL2, RPE1, RKI1, TAL1, NQM1, TKL2, TKL1